Polycyclic aromatic hydrocarbon degradation in Xanthomonas axonopodis pv. citrumelo F1
Subsystem of Path2Models BMID000000140225, a genome-scale metabolic model of Xanthomonas axonopodis pv. citrumelo F1. It holds 2 reactions and 4 genes.
The model assigns no subsystems; reactions are grouped by the KEGG pathway of their KEGG reaction, so a group may be only a fragment of its pathway. Arrows are two-way because the pipeline did not curate directions.

reaction | equation | compartment | EC | gene rule | PMID
Protocatechuate:oxygen 3,4-oxidoreductase (decyclizing) | 2 H(+) + 3-carboxy-cis,cis-muconate(3-) <=> 3,4-dihydroxybenzoate + dioxygen | intracellular | 1.13.11.3 | XACM_0355 or XACM_0356 | -
Protocatechuate:oxygen 4,5-oxidoreductase (decyclizing) | H(+) + 4-Carboxy-2-hydroxymuconate semialdehyde <=> 3,4-dihydroxybenzoate + dioxygen | intracellular | 1.13.11.8 | XACM_0859 or XACM_0860 | -

Genes: XACM_0355, XACM_0356, XACM_0859, XACM_0860